EMBL GEMs Butyricicoccus pullicaecorum 1 2: Valine, leucine, and isoleucine metabolism
Organism: Butyricicoccus pullicaecorum 1 2
15 reactions and 10 genes.
The model file names no subsystems; reactions are grouped by the subsystem or pathway that their identifiers have in BiGG, VMH, KEGG or MetaCyc, so a group may be only a fragment of its pathway.

1. Acetolactate synthase (ACLS), EC 2.2.1.6
   H+ + 2 Pyruvate -> (S)-2-Acetolactate + CO2  (cytosol)
   Genes: WP_016148085.1 or (ilvN and WP_016148085.1)

2. Ketol-acid reductoisomerase (2,3-dihydroxy-3-methylbutanoate) (KARA1), EC 1.1.1.86
   (R)-2,3-Dihydroxy-3-methylbutanoate + Nicotinamide adenine dinucleotide phosphate <-> (S)-2-Acetolactate + H+ + Nicotinamide adenine dinucleotide phosphate - reduced  (cytosol)
   Genes: WP_016148083.1

3. Dihydroxy-acid dehydratase (2,3-dihydroxy-3-methylbutanoate) (DHAD1), EC 4.2.1.9
   (R)-2,3-Dihydroxy-3-methylbutanoate -> 3-Methyl-2-oxobutanoate + H2O  (cytosol)
   Genes: WP_016148082.1

4. 2-isopropylmalate synthase (IPPS), EC 2.3.3.13
   3-Methyl-2-oxobutanoate + Acetyl-CoA + H2O -> 3-Carboxy-3-hydroxy-4-methylpentanoate + Coenzyme A + H+  (cytosol)
   Genes: B5F17_RS04305

5. 2-isopropylmalate hydratase (IPPMIb), EC 4.2.1.33
   2-Isopropylmaleate + H2O <-> 3-Carboxy-3-hydroxy-4-methylpentanoate  (cytosol)
   Genes: leuD and WP_016146620.1

6. Valine transaminase (VALTA), EC 2.6.1.6
   2-Oxoglutarate + L-Valine <-> 3-Methyl-2-oxobutanoate + L-Glutamate  (cytosol)
   Genes: WP_016148280.1

7. Isoleucine transaminase (ILETA), EC 2.6.1.42
   2-Oxoglutarate + L-Isoleucine <-> (S)-3-Methyl-2-oxopentanoate + L-Glutamate  (cytosol)
   Genes: WP_016148280.1

8. Leucine transaminase (LEUTA), EC 2.6.1.67
   2-Oxoglutarate + L-Leucine <-> 4-Methyl-2-oxopentanoate + L-Glutamate  (cytosol)
   Genes: WP_016148280.1

9. 3-isopropylmalate dehydrogenase (IPMD), EC 1.1.1.85
   3-Carboxy-2-hydroxy-4-methylpentanoate + Nicotinamide adenine dinucleotide -> 3-Carboxy-4-methyl-2-oxopentanoate + H+ + Nicotinamide adenine dinucleotide - reduced  (cytosol)
   Genes: WP_016146618.1

10. 2-Oxo-4-methyl-3-carboxypentanoate decarboxylation (OMCDC), EC 1.1.1.85
   3-Carboxy-4-methyl-2-oxopentanoate + H+ -> 4-Methyl-2-oxopentanoate + CO2  (cytosol)
   Genes: WP_016146618.1 (can also be spontaneous)

11. 3-isopropylmalate dehydratase (IPPMIa), EC 4.2.1.33
   3-Carboxy-2-hydroxy-4-methylpentanoate <-> 2-Isopropylmaleate + H2O  (cytosol)
   Genes: leuD and WP_016146620.1

12. L-threonine deaminase (THRD_L), EC 4.3.1.19
   L-Threonine -> 2-Oxobutanoate + Ammonium  (cytosol)
   Genes: ilvA

13. 2-aceto-2-hydroxybutanoate synthase (ACHBS), EC 2.2.1.6
   2-Oxobutanoate + H+ + Pyruvate -> (S)-2-Aceto-2-hydroxybutanoate + CO2  (cytosol)
   Genes: ilvN and WP_016148085.1

14. Ketol-acid reductoisomerase (2-Acetolactate) (KARA2), EC 1.1.1.86
   (S)-2-Aceto-2-hydroxybutanoate + H+ + Nicotinamide adenine dinucleotide phosphate - reduced <-> (R)-2,3-Dihydroxy-3-methylpentanoate + Nicotinamide adenine dinucleotide phosphate  (cytosol)
   Genes: WP_016148083.1

15. Dihydroxy-acid dehydratase (2,3-dihydroxy-3-methylpentanoate) (DHAD2), EC 4.2.1.9
   (R)-2,3-Dihydroxy-3-methylpentanoate -> (S)-3-Methyl-2-oxopentanoate + H2O  (cytosol)
   Genes: WP_016148082.1

Genes: ilvN, WP_016148085.1, WP_016148082.1, WP_016148280.1, WP_016146618.1, leuD, WP_016146620.1, B5F17_RS04305, WP_016148083.1, ilvA